A KEGG organism pathway
Organism: Pseudomonas solani PSBB082 (Prokaryotes > Bacteria > other Gammaproteobacteria > Pseudomonas)
Genes are placed on KEGG's reference pathway by orthology. The organism may not use every step.
Only part of this genome's gene assignments is listed here.

Reactions
- L-Tyrosine => L-Tyrosyl-tRNA(Tyr). ATP + L-Tyrosine + tRNA(Tyr) <=> AMP + Diphosphate + L-Tyrosyl-tRNA(Tyr) (R02918, EC 6.1.1.1). Catalysed by tyrosyl-tRNA synthetase: tyrS (ACSC9U_28935).
- L-Arginine => L-Arginyl-tRNA(Arg). ATP + L-Arginine + tRNA(Arg) <=> AMP + Diphosphate + L-Arginyl-tRNA(Arg) (R03646, EC 6.1.1.19). Catalysed by arginyl-tRNA synthetase: argS (ACSC9U_23095).
- L-Asparaginyl-tRNA(Asn) => L-Aspartyl-tRNA(Asn). L-Asparaginyl-tRNA(Asn) + L-Glutamate + Orthophosphate + ADP <=> L-Aspartyl-tRNA(Asn) + L-Glutamine + ATP + H2O (R04212, EC 6.3.5.6). Catalysed by aspartyl-tRNA(Asn)/glutamyl-tRNA(Gln) amidotransferase subunit B: gatB (ACSC9U_19990); aspartyl-tRNA(Asn)/glutamyl-tRNA(Gln) amidotransferase subunit C: gatC (ACSC9U_19980).
- Glutaminyl-tRNA => L-Glutamyl-tRNA(Gln). Glutaminyl-tRNA + L-Glutamate + Orthophosphate + ADP <=> L-Glutamyl-tRNA(Gln) + L-Glutamine + ATP + H2O (R03905, EC 6.3.5.7). Catalysed by aspartyl-tRNA(Asn)/glutamyl-tRNA(Gln) amidotransferase subunit B: gatB; aspartyl-tRNA(Asn)/glutamyl-tRNA(Gln) amidotransferase subunit C: gatC.
- Glycine => Glycyl-tRNA(Gly). ATP + Glycine + tRNA(Gly) <=> AMP + Diphosphate + Glycyl-tRNA(Gly) (R03654, EC 6.1.1.14). Catalysed by glycyl-tRNA synthetase alpha chain: glyQ (ACSC9U_25515).
- L-Lysine => L-Lysyl-tRNA. ATP + L-Lysine + tRNA(Lys) <=> AMP + Diphosphate + L-Lysyl-tRNA (R03658, EC 6.1.1.6). Catalysed by lysyl-tRNA synthetase, class II: lysS (ACSC9U_01940).
- L-Methionyl-tRNA + 10-Formyltetrahydrofolate <=> Tetrahydrofolate + N-Formylmethionyl-tRNA (R03940, EC 2.1.2.9). Catalysed by methionyl-tRNA formyltransferase: fmt (ACSC9U_25555).
- L-Phenylalanine => L-Phenylalanyl-tRNA(Phe). ATP + L-Phenylalanine + tRNA(Phe) <=> AMP + Diphosphate + L-Phenylalanyl-tRNA(Phe) (R03660, EC 6.1.1.20). Catalysed by phenylalanyl-tRNA synthetase beta chain: pheT (ACSC9U_05620).
- L-Serine => L-Seryl-tRNA(Ser). ATP + L-Serine + tRNA(Ser) <=> AMP + Diphosphate + L-Seryl-tRNA(Ser) (R03662, EC 6.1.1.11). Catalysed by seryl-tRNA synthetase: serS (ACSC9U_08770).
- L-Serine => L-Seryl-tRNA(Sec). ATP + L-Serine + tRNA(Sec) <=> AMP + Diphosphate + L-Seryl-tRNA(Sec) (R08218, EC 6.1.1.11). Catalysed by seryl-tRNA synthetase: serS.

Other genes on the map
- ACSC9U_00250: tRNA-Gln [K14223]

This pathway is Aminoacyl-tRNA biosynthesis - Pseudomonas solani PSBB082.
KEGG pathway psob00970
Class: Genetic Information Processing > Translation
